One subsystem of AGORA2 Escherichia coli DEC15E, a genome-scale metabolic model of Escherichia coli DEC15E, version 2.01: 6 reactions and 7 genes.

reaction | equation | compartment | EC | gene rule | PMID
4 hydroxybenzoate carboxy lyase phenol forming | 4-hydroxybenzoate + proton ⇌ Carbon dioxide + Phenol | cytosol | - | WP_000933227.1 or BD72_RS01065 | -
4-Nitrophenyl phosphate phosphohydrolase | 4-nitrophenyl phosphate(2-) + Water → proton + hydrogenphosphate + 4-Hydroxynitrobenzene, p-Nitrophenol | cytosol | 3.1.3.1, 3.1.3.2, 3.1.3.41 | WP_000114237.1 | -
ATP:anthranilate N-adenylyltransferase | anthranilate + ATP ⇌ N-Adenylylanthranilate + Diphosphate | cytosol | - | BD72_RS22475 | -
4-aminobenzoate,NADPH:oxygen oxidoreductase (1-hydroxylating, decarboxylating) | 4-Aminobenzoate + 2 proton + Nicotinamide adenine dinucleotide phosphate - reduced + O2 → 4-Aminophenol + Carbon dioxide + Water + Nicotinamide adenine dinucleotide phosphate | cytosol | - | BD72_RS23535 or WP_001175457.1 | -
4-aminobenzoate,NADH:oxygen oxidoreductase (1-hydroxylating, decarboxylating) | 4-Aminobenzoate + 2 proton + Nicotinamide adenine dinucleotide - reduced + O2 → 4-Aminophenol + Carbon dioxide + Water + Nicotinamide adenine dinucleotide | cytosol | - | WP_001175457.1 or BD72_RS23535 | -
Acylamide aminohydrolase | Benzamide + Water → benzoate + Ammonium | cytosol | 3.5.1.4 | BD72_RS22200 | -

Subsystem: Aminobenzoate degradation